Pentose phosphate pathway in Streptococcus australis ERR2221360
Subsystem of AGORA2 Streptococcus australis ERR2221360, a genome-scale metabolic model of Streptococcus australis ERR2221360, version 2.01. It holds 17 reactions and 14 genes.

1. Deoxyribokinase, EC 2.7.1.15
   ATP + 2-deoxy-D-ribose -> 2-deoxy-D-ribose 5-phosphate(2-) + ADP + proton  (cytosol)
   Genes: ERR2221360.contigs.RAST.CDS.1367

2. 2-Deoxy-D-ribose-5-phosphate acetaldehyde-lyase, EC 4.1.2.4
   2-deoxy-D-ribose 5-phosphate(2-) <-> Acetaldehyde + Glyceraldehyde 3-phosphate  (cytosol)
   Genes: ERR2221360.contigs.RAST.CDS.998

3. Transaldolase, EC 2.2.1.2
   Glyceraldehyde 3-phosphate + Sedoheptulose 7-phosphate <-> D-Erythrose 4-phosphate + D-Fructose 6-phosphate  (cytosol)
   Genes: ERR2221360.contigs.RAST.CDS.685

4. Sedoheptulose 1,7-bisphosphate D-glyceraldehyde-3-phosphate-lyase, EC 4.1.2.13
   Sedoheptulose 1,7-bisphosphate <-> Dihydroxyacetone phosphate + D-Erythrose 4-phosphate  (cytosol)
   Genes: ERR2221360.contigs.RAST.CDS.640

5. 2-Deoxy-D-Ribose 1-Phosphate 1, 5-Phosphomutase Ec:5.4.2.7
   2-Deoxy-D-ribose 1-phosphate <-> 2-deoxy-D-ribose 5-phosphate(2-)  (cytosol)
   Genes: ERR2221360.contigs.RAST.CDS.1707

6. beta-D-Glucose-6-phosphateNADP+ 1-oxoreductase, EC 1.1.1.49
   beta-D-glucose 6-phosphate + Nicotinamide adenine dinucleotide phosphate <-> 6-phospho-D-glucono-1,5-lactone + proton + Nicotinamide adenine dinucleotide phosphate - reduced  (cytosol)
   Genes: ERR2221360.contigs.RAST.CDS.838

7. 6-Phosphogluconolactonase, EC 3.1.1.31
   6-phospho-D-glucono-1,5-lactone + Water -> 6-Phospho-D-gluconate + proton  (cytosol)
   Genes: ERR2221360.contigs.RAST.CDS.785

8. Phosphogluconate Dehydrogenase, EC 1.1.1.351, 1.1.1.44
   6-Phospho-D-gluconate + Nicotinamide adenine dinucleotide phosphate -> Carbon dioxide + Nicotinamide adenine dinucleotide phosphate - reduced + D-ribulose 5-phosphate(2-)  (cytosol)
   Genes: ERR2221360.contigs.RAST.CDS.1359

9. Ribulose 5-Phosphate 3-Epimerase, EC 5.1.3.1
   D-ribulose 5-phosphate(2-) <-> D-xylulose 5-phosphate(2-)  (cytosol)
   Genes: ERR2221360.contigs.RAST.CDS.366

10. D-Xylulose 5-phosphate D-glyceraldehyde-3-phosphate-lyase, EC 4.1.2.22
   hydrogenphosphate + D-xylulose 5-phosphate(2-) -> Acetyl phosphate + Glyceraldehyde 3-phosphate + Water  (cytosol)
   Genes: ERR2221360.contigs.RAST.CDS.1168

11. Ribose-5-Phosphate Isomerase, EC 5.3.1.6
   alpha-D-Ribose 5-phosphate <-> D-ribulose 5-phosphate(2-)  (cytosol)
   Genes: ERR2221360.contigs.RAST.CDS.1706

12. phosphogluconate dehydrogenase, NAD-dependent
   6-Phospho-D-gluconate + Nicotinamide adenine dinucleotide -> Carbon dioxide + Nicotinamide adenine dinucleotide - reduced + D-ribulose 5-phosphate(2-)  (cytosol)
   Genes: ERR2221360.contigs.RAST.CDS.1359

13. glucose 6-phosphate dehydrogenase
   D-Glucose 6-phosphate + Nicotinamide adenine dinucleotide phosphate -> 6-phospho-D-glucono-1,5-lactone + proton + Nicotinamide adenine dinucleotide phosphate - reduced  (cytosol)
   Genes: ERR2221360.contigs.RAST.CDS.838

14. ATPSedoheptulose 7-phosphate 1-phosphotransferase, EC 2.7.1.11
   ATP + Sedoheptulose 7-phosphate -> ADP + proton + Sedoheptulose 1,7-bisphosphate  (cytosol)
   Genes: ERR2221360.contigs.RAST.CDS.1561

15. Phosphopentomutase, EC 5.4.2.-, 5.4.2.2, 5.4.2.7
   alpha-D-Ribose 1-phosphate <-> alpha-D-Ribose 5-phosphate  (cytosol)
   Genes: ERR2221360.contigs.RAST.CDS.1707

16. Phosphoribosylpyrophosphate Synthetase, EC 2.7.6.1
   ATP + alpha-D-Ribose 5-phosphate <-> AMP + proton + 5-Phospho-alpha-D-ribose 1-diphosphate  (cytosol)
   Genes: ERR2221360.contigs.RAST.CDS.1762 or ERR2221360.contigs.RAST.CDS.540

17. Ribokinase, EC 2.7.1.15
   ATP + D-ribose -> ADP + proton + alpha-D-Ribose 5-phosphate  (cytosol)
   Genes: ERR2221360.contigs.RAST.CDS.1367